Path2Models BMID000000142074: Glycine, serine and threonine metabolism
Organism: Chlamydophila psittaci (strain ATCC VR-125 / 6BC)
9 reactions and 9 genes.
The model assigns no subsystems; reactions are grouped by the KEGG pathway of their KEGG reaction, so a group may be only a fragment of its pathway. Arrows are two-way because the pipeline did not curate directions.

1. 2-Phospho-D-glycerate 2,3-phosphomutase, EC 5.4.2.1, 5.4.2.4
   3-phospho-D-glycerate <-> 2-phospho-D-glycerate  (intracellular)
   Genes: G5O_RS09665 [G5O_0950]
   KEGG R01518

2. ATP:L-aspartate 4-phosphotransferase, EC 2.7.2.4
   ATP + L-aspartate(1-) <-> 4-phosphonato-L-aspartic acid(2-) + ADP  (intracellular)
   Genes: G5O_RS08690 [G5O_0745] or MetaCyc_GC1A_772_MONOMER
   KEGG R00480

3. L-Aspartate-4-semialdehyde:NADP+ oxidoreductase (phosphorylating), EC 1.2.1.11
   H(+) + 4-phosphonato-L-aspartic acid(2-) + NADPH <-> L-aspartate 4-semialdehyde + NADP(+) + phosphate  (intracellular)
   Genes: asd [G5O_0746] or MetaCyc_GC1A_999_MONOMER
   KEGG R02291

4. L-homoserine:NADP+ oxidoreductase, EC 1.1.1.3
   H(+) + L-aspartate 4-semialdehyde + NADPH <-> L-homoserine zwitterion + NADP(+)  (intracellular)
   KEGG R01775

5. dihydrolipoylprotein:NAD+ oxidoreductase, EC 1.8.1.4
   H(+) + NADH(2-) + lipoylprotein <-> dihydrolipoylprotein + NAD(+)  (intracellular)
   Genes: lpdA [G5O_0982]
   KEGG R03815

6. S-aminomethyldihydrolipoylprotein:(6S)-tetrahydrofolate aminomethyltransferase (ammonia-forming), EC 2.1.2.10
   NH4(+) + dihydrolipoylprotein + (6R)-5,10-methylenetetrahydrofolate <-> (6S)-5,6,7,8-tetrahydrofolate + S(8)-aminomethyldihydrolipoylprotein  (intracellular)
   Genes: G5O_RS06310 [G5O_0255]
   KEGG R04125

7. 5,10-Methylenetetrahydrofolate:glycine hydroxymethyltransferase, EC 2.1.2.1
   (6R)-5,10-methylenetetrahydrofolate + H2O + glycine <-> L-serine + (6S)-5,6,7,8-tetrahydrofolate  (intracellular)
   Genes: G5O_RS06310 [G5O_0255] or MetaCyc_GC1A_268_MONOMER
   KEGG R00945

8. CDP-diacylglycerol:L-serine 3-phosphatidyltransferase, EC 2.7.8.8
   H(+) + CMP + 3-sn-phosphatidyl-L-serine <-> a CDP-diacylglycerol + L-serine  (intracellular)
   Genes: G5O_RS09035 [G5O_0818]
   KEGG R01800

9. L-Serine:glyoxylate aminotransferase, EC 2.6.1.45
   L-serine + glyoxylate <-> glycine + 3-hydroxypyruvate  (intracellular)
   Genes: G5O_RS06310 [G5O_0255]
   KEGG R00588

Genes: G5O_RS09665, G5O_RS08690, MetaCyc_GC1A_772_MONOMER, G5O_RS06310, MetaCyc_GC1A_268_MONOMER, asd, MetaCyc_GC1A_999_MONOMER, lpdA, G5O_RS09035